Reactions with no subsystem in Lacticaseibacillus paracasei subsp. paracasei Lpp221 (part 2 of 2)
Subsystem of Lactobacillus paracasei subsp. paracasei Lpp221 (Tjmoutinho/Lactobacillus), a genome-scale metabolic model of Lacticaseibacillus paracasei subsp. paracasei Lpp221. It holds 296 reactions and 220 genes.

reaction | equation | compartment | EC | gene rule | PMID
rxn03185 | CMP-N-acetylneuraminate + GD1a <-> CMP + H+ + GT1b | cytosol | 2.4.99.8 | 1256209_._3_._peg_._254 | -
rxn06759 | CMP-N-acetylneuraminate + GM1 <-> CMP + H+ + GD1b | cytosol | 2.4.99.8 | 1256209_._3_._peg_._254 | -
ATP:nucleoside-phosphate phosphotransferase | ATP + Nucleoside phosphate <-> ADP + NDP | cytosol | 2.7.4.4 | 1256209_._3_._peg_._247 | -
myristoyl-lipoteichoic acid synthesis (n=24), unlinked, D-alanine substituted | 24 ATP + 24 D-Alanine + Myristoyllipoteichoic acid (n=24), linked, unsubstituted -> 24 PPi + 24 AMP + 50 H+ + Myristoyllipoteichoic acid (n=24), linked, D-alanine substituted | cytosol | - | 1256209_._3_._peg_._204 | -
diacylglycerol kinase (n-C14:1) | ATP + 1,2-Diacyl-sn-glycerol ditetradec-7-enoyl <-> ADP + 1,2-ditetradec-7-enoyl-sn-glycerol 3-phosphate | cytosol | 2.7.1.107 | 1256209_._3_._peg_._2053 | -
CDP-diacylglycerol synthetase (n-C14:1) | CTP + 1,2-ditetradec-7-enoyl-sn-glycerol 3-phosphate <-> PPi + H+ + CDP-1,2-ditetradec-7-enoylglycerol | cytosol | 2.7.7.41 | 1256209_._3_._peg_._1214 | -
O3-acetyl-L-serine:thiosulfate 2-amino-2-carboxyethyltransferase (reducing, L-cysteine-forming) | H2S2O3 + O-Acetyl-L-serine + trdrd -> Acetate + H+ + Sulfite + L-Cysteine + trdox | cytosol | 2.5.1.47, 2.5.1.49 | 1256209_._3_._peg_._443 | -
citrate oxaloacetate-lyase (forming acetate from the pro-S carboxymethyl group of citrate) | Citrate <-> Acetate + Oxaloacetate | cytosol | 4.1.3.6 | 1256209_._3_._peg_._1851 or 1256209_._3_._peg_._1850 or 1256209_._3_._peg_._1852 | -
rxn02687 | NAD + (R)-Mandelate <-> NADH + H+ + Benzoylformate | cytosol | 1.1.1.379, 1.2.1.- | 1256209_._3_._peg_._2276 | -
4-methyl-pentanoyl-ACP:malonyl-[acyl-carrier-protein] C-acyltransferase (decarboxylating) | Malonyl-acyl-carrierprotein- + 4-methyl-pentanoyl-ACP -> CO2 + ACP + 6-methyl-3-oxo-heptanoyl-ACP | cytosol | 2.3.1.0 | 1256209_._3_._peg_._453 and 1256209_._3_._peg_._458 | -
ATP:sedoheptulose 1-phosphotransferase | ATP + Volemulose <-> ADP + Sedoheptulose 1-phosphate | cytosol | 2.7.1.3 | 1256209_._3_._peg_._1566 | -
reduced-riboflavin:NAD+ oxidoreductase | NADH + 2 H+ + Riboflavin <-> NAD + Reduced riboflavin | cytosol | 1.5.1.30, 1.5.1.41 | 1256209_._3_._peg_._257 | -
2-Acetolactate carboxy-lyase | H+ + ALCTT -> CO2 + ACTN | cytosol | 4.1.1.5 | 1256209_._3_._peg_._2997 | -
NAD kinase (dTTP) | NAD + TTP <-> NADP + H+ + dTDP | cytosol | 2.7.1.23 | 1256209_._3_._peg_._2567 | -
methionyl aminopeptidase | H2O + gly-pro-L -> Glycine + L-Proline | cytosol | - | 1256209_._3_._peg_._2674 or (1256209_._3_._peg_._261 or 1256209_._3_._peg_._518) | -
FACOAL150(anteiso) | ATP + CoA + fa4 -> PPi + AMP + fa4coa | cytosol | 6.2.1.3 | 1256209_._3_._peg_._784 | -
lactate oxidation | L-Lactate + Ubiquinone-8 -> Pyruvate + Ubiquinol-8 | cytosol | 1.1.2.3 | 1256209_._3_._peg_._1753 or 1256209_._3_._peg_._2615 or 1256209_._3_._peg_._2848 or 1256209_._3_._peg_._849 or 1256209_._3_._peg_._901 | -
2-Acetolactate pyruvate-lyase (carboxylating) | TPP + ALCTT <-> Pyruvate + 2-Hydroxyethyl-ThPP | cytosol | 2.2.1.6 | 1256209_._3_._peg_._2998 | -
6-methyl-heptanoyl-ACP:malonyl-[acyl-carrier-protein] C-acyltransferase (decarboxylating) | Malonyl-acyl-carrierprotein- + 6-methyl-heptanoyl-ACP -> CO2 + ACP + 8-methyl-3-oxo-nonanoyl-ACP | cytosol | 2.3.1.0 | 1256209_._3_._peg_._453 and 1256209_._3_._peg_._458 | -
isopentadecanoyl-Diacylglycerol kinase | ATP + 1,2-Diisopentadecanoyl-sn-glycerol <-> ADP + 1,2-diisopentadecanoyl-sn-glycerol 3-phosphate | cytosol | 2.7.1.107 | 1256209_._3_._peg_._2053 | -
isopentadecanoyl-phosphatidate cytidylyltransferase | CTP + 1,2-diisopentadecanoyl-sn-glycerol 3-phosphate <-> PPi + H+ + CDP-1,2-diisopentadecanoylglycerol | cytosol | 2.7.7.41 | 1256209_._3_._peg_._1214 | -
Biuret amidohydrolase | H2O + H+ + Biuret <-> CO2 + NH3 + Urea | cytosol | 3.5.1.84 | 1256209_._3_._peg_._2204 | -
D-ribose aldose-ketose-isomerase | D-Ribose <-> D-Ribulose | cytosol | 5.3.1.20 | 1256209_._3_._peg_._1486 | -
diacylglycerol kinase (n-C18:1) | ATP + 1,2-Diacyl-sn-glycerol dioctadec-11-enoyl <-> ADP + 1,2-dioctadec-11-enoyl-sn-glycerol 3-phosphate | cytosol | 2.7.1.107 | 1256209_._3_._peg_._2053 | -
CDP-diacylglycerol synthetase (n-C18:1) | CTP + 1,2-dioctadec-11-enoyl-sn-glycerol 3-phosphate <-> PPi + H+ + CDP-1,2-dioctadec-11-enoylglycerol | cytosol | 2.7.7.41 | 1256209_._3_._peg_._1214 | -
diacylglycerol kinase (n-C16:0) | ATP + 1,2-Diacyl-sn-glycerol dihexadecanoyl <-> ADP + 1,2-dihexadecanoyl-sn-glycerol 3-phosphate | cytosol | 2.7.1.107 | 1256209_._3_._peg_._2053 | -
CDP-diacylglycerol synthetase (n-C16:0) | CTP + 1,2-dihexadecanoyl-sn-glycerol 3-phosphate <-> PPi + H+ + CDP-1,2-dihexadecanoylglycerol | cytosol | 2.7.7.41 | 1256209_._3_._peg_._1214 | -
isopentadecanoyl-lipoteichoic acid synthesis (n=24), unlinked, D-alanine substituted | 24 ATP + 24 D-Alanine + Isopentadecanoyllipoteichoic acid (n=24), linked, unsubstituted -> 24 PPi + 24 AMP + 48 H+ + Isopentadecanoyllipoteichoic acid (n=24), linked, D-alanine substituted | cytosol | - | 1256209_._3_._peg_._204 | -
Undecaprenyl-diphospho-N-acetylmuramoyl-(N-acetylglucosamine)- | ATP + NH3 + Undecaprenyl-diphospho-N-acetylmuramoyl-(N-acetylglucosamine)-L-alanyl-D-glutamyl-L-lysyl-D-alanyl-D-alanine -> ADP + Phosphate + H+ + Undecaprenyl-diphospho-N-acetylmuramoyl-(N-acetylglucosamine)-L-alanyl-D-glutaminyl-L-lysyl-D-alanyl-D-alanine | cytosol | 6.3.1.2 | 1256209_._3_._peg_._269 | -
guanylate kinase (GMP:dATP) | H+ + dATP + GMP <-> GDP + dADP | cytosol | - | 1256209_._3_._peg_._247 | -
rxn03282 | NAD + 5beta-Cholestane-3alpha,7alpha,26-triol <-> NADH + H+ + 3alpha,7alpha-Dihydroxy-5beta-cholestan-26-al | cytosol | 1.1.1.1 | 1256209_._3_._peg_._182 or 1256209_._3_._peg_._604 | -
Isomaltose 6-alpha-D-glucanohydrolase | H2O + Brachiose -> 2 D-Glucose | cytosol | 3.2.1.10 | 1256209_._3_._peg_._2242 or 1256209_._3_._peg_._760 | -
RNA transcription | -> RNA transcription | cytosol | - | 1256209_._3_._peg_._1208 and 1256209_._3_._peg_._1242 and 1256209_._3_._peg_._2099 and 1256209_._3_._peg_._2122 and 1256209_._3_._peg_._328 and 1256209_._3_._peg_._329 and 1256209_._3_._peg_._365 and 1256209_._3_._peg_._74 and 1256209_._3_._peg_._75 | -
N-Methylhexanamide amidohydrolase | H2O + N-Methylhexanamide <-> Methanamine + Hexanoate | cytosol | 3.5.1.39 | 1256209_._3_._peg_._673 | -
ATP:[protein]-L-tyrosine O-phosphotransferase (receptor-type) | ATP + Protein tyrosine <-> ADP + Protein tyrosine phosphate | cytosol | 2.7.10.1, 2.7.10.2, 2.7.12.1 | 1256209_._3_._peg_._1965 | -
alpha-D-Hexose 1-phosphate 1,6-phosphomutase | alpha-D-Hexose 1-phosphate <-> alpha-D-Hexose 6-phosphate | cytosol | 5.4.2.2 | 1256209_._3_._peg_._2245 | -
Acetyl-CoA:maltose O-acetyltransferase | Acetyl-CoA + Maltose -> CoA + Acetyl-maltose | cytosol | 2.3.1.79 | 1256209_._3_._peg_._1887 | -
isotetradecanoyl-lipoteichoic acid synthesis (n=24), unlinked, D-alanine substituted | 24 ATP + 24 D-Alanine + Isotetradecanoyllipoteichoic acid (n=24), linked, unsubstituted -> 24 PPi + 24 AMP + 48 H+ + Isotetradecanoyllipoteichoic acid (n=24), linked, D-alanine substituted | cytosol | - | 1256209_._3_._peg_._204 | -
aminopeptidase | H2O + Ala-Leu -> L-Alanine + L-Leucine | cytosol | 3.4.13.18 | 1256209_._3_._peg_._2674 or (1256209_._3_._peg_._261 or 1256209_._3_._peg_._518) | -
Secondary_alcohol:NAD+ oxidoreductase | NAD + Secondary alcohol <-> NADH + H+ + Ketone | cytosol | 1.1.1.1 | 1256209_._3_._peg_._182 or 1256209_._3_._peg_._604 | -
myristoyl-lipoteichoic acid synthesis (n=24), linked, glucose substituted | 24 UDP-glucose + Myristoyllipoteichoic acid (n=24), linked, unsubstituted <-> 24 UDP + Myristoyllipoteichoic acid (n=24), linked, glucose substituted | cytosol | 2.4.1.52 | 1256209_._3_._peg_._2497 or 1256209_._3_._peg_._3069 | -
FACOAL170(anteiso) | ATP + CoA + fa12 -> PPi + AMP + fa12coa | cytosol | 6.2.1.3 | 1256209_._3_._peg_._784 | -
Protein biosynthesis | -> Protein biosynthesis | cytosol | - | (1256209_._3_._peg_._1281 or 1256209_._3_._peg_._2310) and (1256209_._3_._peg_._1326 or 1256209_._3_._peg_._685) and 1256209_._3_._peg_._1193 and 1256209_._3_._peg_._1195 and 1256209_._3_._peg_._1207 and 1256209_._3_._peg_._1219 and 1256209_._3_._peg_._1231 and 1256209_._3_._peg_._1235 and 1256209_._3_._peg_._1280 and 1256209_._3_._peg_._1371 and 1256209_._3_._peg_._1378 and 1256209_._3_._peg_._1433 and 1256209_._3_._peg_._1629 and 1256209_._3_._peg_._1640 and 1256209_._3_._peg_._1661 and 1256209_._3_._peg_._1667 and 1256209_._3_._peg_._1674 and 1256209_._3_._peg_._1775 and 1256209_._3_._peg_._1840 and 1256209_._3_._peg_._191 and 1256209_._3_._peg_._2058 and 1256209_._3_._peg_._2063 and 1256209_._3_._peg_._2064 and 1256209_._3_._peg_._2124 and 1256209_._3_._peg_._2155 and 1256209_._3_._peg_._2159 and 1256209_._3_._peg_._2311 and 1256209_._3_._peg_._235 and 1256209_._3_._peg_._243 and 1256209_._3_._peg_._2483 and 1256209_._3_._peg_._2484 and 1256209_._3_._peg_._2490 and 1256209_._3_._peg_._2516 and 1256209_._3_._peg_._262 and 1256209_._3_._peg_._264 and 1256209_._3_._peg_._290 and 1256209_._3_._peg_._2901 and 1256209_._3_._peg_._291 and 1256209_._3_._peg_._314 and 1256209_._3_._peg_._315 and 1256209_._3_._peg_._320 and 1256209_._3_._peg_._334 and 1256209_._3_._peg_._335 and 1256209_._3_._peg_._340 and 1256209_._3_._peg_._341 and 1256209_._3_._peg_._342 and 1256209_._3_._peg_._343 and 1256209_._3_._peg_._344 and 1256209_._3_._peg_._345 and 1256209_._3_._peg_._346 and 1256209_._3_._peg_._347 and 1256209_._3_._peg_._348 and 1256209_._3_._peg_._349 and 1256209_._3_._peg_._350 and 1256209_._3_._peg_._351 and 1256209_._3_._peg_._352 and 1256209_._3_._peg_._353 and 1256209_._3_._peg_._354 and 1256209_._3_._peg_._355 and 1256209_._3_._peg_._356 and 1256209_._3_._peg_._357 and 1256209_._3_._peg_._358 and 1256209_._3_._peg_._359 and 1256209_._3_._peg_._363 and 1256209_._3_._peg_._364 and 1256209_._3_._peg_._366 and 1256209_._3_._peg_._380 and 1256209_._3_._peg_._381 and 1256209_._3_._peg_._695 and 1256209_._3_._peg_._727 and 1256209_._3_._peg_._735 and 1256209_._3_._peg_._829 and 1256209_._3_._peg_._853 | -
D-Mannitol-1-phosphate:NAD+ 5-oxidoreductase | NAD + D-mannitol-1-phosphate <-> NADH + H+ + D-fructose-6-phosphate | cytosol | 1.1.1.17 | (1256209_._3_._peg_._1904 or 1256209_._3_._peg_._2976) or (1256209_._3_._peg_._1904 or 1256209_._3_._peg_._2976) | -
ITP:D-fructose-6-phosphate 1-phosphotransferase | ITP + D-fructose-6-phosphate <-> H+ + IDP + D-fructose-1,6-bisphosphate | cytosol | 2.7.1.11 | 1256209_._3_._peg_._1815 | -
UTP:D-fructose-6-phosphate 1-phosphotransferase | UTP + D-fructose-6-phosphate <-> UDP + H+ + D-fructose-1,6-bisphosphate | cytosol | 2.7.1.11 | 1256209_._3_._peg_._1815 | -
ADP:D-fructose-6-phosphate 1-phosphotransferase | ADP + D-fructose-6-phosphate <-> AMP + 2 H+ + D-fructose-1,6-bisphosphate | cytosol | 2.7.1.146 | 1256209_._3_._peg_._1756 | -
CTP:D-fructose-6-phosphate 1-phosphotransferase | CTP + D-fructose-6-phosphate <-> H+ + CDP + D-fructose-1,6-bisphosphate | cytosol | 2.7.1.11 | 1256209_._3_._peg_._1815 | -
D-mannose-6-phosphate aldose-ketose-isomerase | D-mannose-6-phosphate <-> D-fructose-6-phosphate | cytosol | 5.3.1.8 | 1256209_._3_._peg_._529 | -
D-glucose-6-phosphate aldose-ketose-isomerase | D-glucose-6-phosphate <-> D-fructose-6-phosphate | cytosol | 5.3.1.9 | 1256209_._3_._peg_._944 | -
12-methyl-tridecanoyl-ACP:malonyl-[acyl-carrier-protein] C-acyltransferase (decarboxylating) | Malonyl-acyl-carrierprotein- + 12-methyl-tridecanoyl-ACP -> CO2 + ACP + 14-methyl-3-oxo-pentadecanoyl-ACP | cytosol | 2.3.1.0 | 1256209_._3_._peg_._453 and 1256209_._3_._peg_._458 | -
isohexadecanoyl-Diacylglycerol kinase | ATP + 1,2-Diisohexadecanoyl-sn-glycerol <-> ADP + 1,2-diisohexadecanoyl-sn-glycerol 3-phosphate | cytosol | 2.7.1.107 | 1256209_._3_._peg_._2053 | -
isohexadecanoyl-phosphatidate cytidylyltransferase | CTP + 1,2-diisohexadecanoyl-sn-glycerol 3-phosphate <-> PPi + H+ + CDP-1,2-diisohexadecanoylglycerol | cytosol | 2.7.7.41 | 1256209_._3_._peg_._1214 | -
palmitoyl-lipoteichoic acid synthesis (n=24), unlinked, D-alanine substituted | 24 ATP + 24 D-Alanine + Palmitoyllipoteichoic acid (n=24), linked, unsubstituted -> 24 PPi + 24 AMP + 48 H+ + Palmitoyllipoteichoic acid (n=24), linked, D-alanine substituted | cytosol | - | 1256209_._3_._peg_._204 | -
isohexadecanoyl-lipoteichoic acid synthesis (n=24), unlinked, D-alanine substituted | 24 ATP + 24 D-Alanine + Isohexadecanoyllipoteichoic acid (n=24), linked, unsubstituted -> 24 PPi + 24 AMP + 48 H+ + Isohexadecanoyllipoteichoic acid (n=24), linked, D-alanine substituted | cytosol | - | 1256209_._3_._peg_._204 | -
fatty-acid--CoA ligase (hexadecenoate), peroxisomal | ATP + CoA + hexadecenoate -> PPi + AMP + Hexadecenoyl-CoA | cytosol | - | 1256209_._3_._peg_._784 | -
Maltodextrin glucosidase (dextrin) | 5 H2O + Dextrin -> 6 D-Glucose | cytosol | - | 1256209_._3_._peg_._2242 or 1256209_._3_._peg_._760 | -
anteisopentadecanoyl-lipoteichoic acid synthesis (n=24), linked, glucose substituted | 24 UDP-glucose + Anteisopentadecanoyllipoteichoic acid (n=24), linked, unsubstituted <-> 24 UDP + Anteisopentadecanoyllipoteichoic acid (n=24), linked, glucose substituted | cytosol | 2.4.1.52 | 1256209_._3_._peg_._2497 or 1256209_._3_._peg_._3069 | -
UDPglucosamine 4-epimerase | UDP-glucosamine <-> UDP-galactosamine | cytosol | 5.1.3.16 | 1256209_._3_._peg_._1606 or 1256209_._3_._peg_._1789 | -
Arbutin 6-phosphate glucohydrolase | H2O + Arbutin-6P <-> D-glucose-6-phosphate + Quinol | cytosol | 3.2.1.86 | 1256209_._3_._peg_._1101 or 1256209_._3_._peg_._1540 or 1256209_._3_._peg_._3073 or 1256209_._3_._peg_._745 | -
6-phospho-beta-glucosidase | H2O + Salicin-6P -> D-glucose-6-phosphate + Saligenin | cytosol | - | 1256209_._3_._peg_._1101 or 1256209_._3_._peg_._1540 or 1256209_._3_._peg_._3073 or 1256209_._3_._peg_._745 | -
ATP:erythritol 4-phosphotransferase | ATP + Phycite <-> ADP + D-Erythritol 4-phosphate | cytosol | 2.7.1.27 | 1256209_._3_._peg_._1401 or 1256209_._3_._peg_._1609 or 1256209_._3_._peg_._1610 | -
3-Oxooctodecanoyl-ACP:malonyl-[acyl-carrier-protein] C-acyltransferase (decarboxylating) | hexadecanoyl-acp + Malonyl-acyl-carrierprotein- -> CO2 + ACP + 3-Oxooctodecanoyl-ACP | cytosol | 2.3.1.0 | 1256209_._3_._peg_._453 and 1256209_._3_._peg_._458 | -
rxn04132 | H2O + 5-Hydroxyisourate -> CO2 + H+ + (R)-Allantoin | cytosol | - | - | -
L-Lactate dehydrogenase (menaquinone) | L-Lactate + Menaquinone 8 -> Pyruvate + Menaquinol 8 | cytosol | 1.1.2.3 | 1256209_._3_._peg_._1753 or 1256209_._3_._peg_._2615 or 1256209_._3_._peg_._2848 or 1256209_._3_._peg_._849 or 1256209_._3_._peg_._901 | -
ATP:viomycin O-phosphotransferase | ATP + Viomycin <-> ADP + H+ + O-Phosphoviomycin | cytosol | 2.7.1.103 | 1256209_._3_._peg_._2053 | -
anteisopentadecanoyl-Diacylglycerol kinase | ATP + 1,2-Dianteisopentadecanoyl-sn-glycerol <-> ADP + 1,2-dianteisopentadecanoyl-sn-glycerol 3-phosphate | cytosol | 2.7.1.107 | 1256209_._3_._peg_._2053 | -
anteisopentadecanoyl-phosphatidate cytidylyltransferase | CTP + 1,2-dianteisopentadecanoyl-sn-glycerol 3-phosphate <-> PPi + H+ + CDP-1,2-dianteisopentadecanoylglycerol | cytosol | 2.7.7.41 | 1256209_._3_._peg_._1214 | -
anteisopentadecanoyl-lipoteichoic acid synthesis (n=24), unlinked, D-alanine substituted | 24 ATP + 24 D-Alanine + Anteisopentadecanoyllipoteichoic acid (n=24), linked, unsubstituted -> 24 PPi + 24 AMP + 47 H+ + Anteisopentadecanoyllipoteichoic acid (n=24), linked, D-alanine substituted | cytosol | - | 1256209_._3_._peg_._204 | -
Se-Adenosylselenohomocysteine hydrolase | H2O + Se-Adenosylselenohomocysteine <-> Adenosine + Selenohomocysteine | cytosol | 3.3.1.1 | 1256209_._3_._peg_._13 or 1256209_._3_._peg_._14 | -
ATP:protein-L-histidine N(pi)-phosphotransferase | ATP + Protein histidine <-> ADP + H+ + Protein N-pros-phosphohistidine | cytosol | 2.7.13.1 | 1256209_._3_._peg_._1059 or 1256209_._3_._peg_._2721 | -
FACOAL140(ISO) | ATP + CoA + fa1 -> PPi + AMP + fa1coa | cytosol | 6.2.1.3 | 1256209_._3_._peg_._784 | -
isotetradecanoyl-lipoteichoic acid synthesis (n=24), linked, glucose substituted | 24 UDP-glucose + Isotetradecanoyllipoteichoic acid (n=24), linked, unsubstituted <-> 24 UDP + Isotetradecanoyllipoteichoic acid (n=24), linked, glucose substituted | cytosol | 2.4.1.52 | 1256209_._3_._peg_._2497 or 1256209_._3_._peg_._3069 | -
rxn06750 | CMP-N-acetylneuraminate + GM2 <-> CMP + H+ + GD2 | cytosol | 2.4.99.8 | 1256209_._3_._peg_._254 | -
PPTT | Isopentenyldiphosphate + pendp -> PPi + H+ + all-trans-Hexaprenyl diphosphate | cytosol | 2.5.1.-, 2.5.1.33 | (1256209_._3_._peg_._1798 or 1256209_._3_._peg_._2722) or 1256209_._3_._peg_._1799 | -
trans-hexaprenyltranstransferase | Isopentenyldiphosphate + all-trans-Hexaprenyl diphosphate -> PPi + H+ + all-trans-Heptaprenyl diphosphate | cytosol | 2.5.1.-, 2.5.1.30 | (1256209_._3_._peg_._1798 or 1256209_._3_._peg_._2722) and 1256209_._3_._peg_._1799 | -
rxn12008 | Isopentenyldiphosphate + all-trans-Heptaprenyl diphosphate -> PPi + H+ + Farnesylfarnesylgeraniol | cytosol | 2.5.1.- | - | -
[Protein]-L-serine epimerase | Protein serine <-> [Protein]-D-serine | cytosol | 5.1.1.16 | 1256209_._3_._peg_._207 | -
FACOAL170(ISO) | ATP + CoA + fa11 -> PPi + AMP + fa11coa | cytosol | 6.2.1.3 | 1256209_._3_._peg_._784 | -
CMP-N-acetylneuraminate:alpha-N-acetylneuraminyl-2,3-beta-D-galactoside alpha-2,8-N-acetylneuraminyltransferase | CMP-N-acetylneuraminate + alpha-N-Acetylneuraminyl-2,3-beta-D-galactosyl-R <-> CMP + H+ + alpha-N-Acetylneuraminyl-2,8-alpha-N-acetylneuraminyl-2,3-beta-D- galactosyl-R | cytosol | 2.4.99.8 | 1256209_._3_._peg_._254 | -
S-Methyl-3-phospho-1-thio-D-glycerate phosphohydrolase | H2O + S-Methyl-3-phospho-1-thio-D-glycerate <-> Phosphate + H+ + S-Methyl-1-thio-D-glycerate | cytosol | 3.1.3.14 | 1256209_._3_._peg_._164 | -
isohexadecanoyl-lipoteichoic acid synthesis (n=24), linked, glucose substituted | 24 UDP-glucose + Isohexadecanoyllipoteichoic acid (n=24), linked, unsubstituted <-> 24 UDP + Isohexadecanoyllipoteichoic acid (n=24), linked, glucose substituted | cytosol | 2.4.1.52 | 1256209_._3_._peg_._2497 or 1256209_._3_._peg_._3069 | -
Lysolecithin 2,3-acylmutase | 3-Lysolecithin <-> 2-Lysolecithin | cytosol | 5.4.1.1 | 1256209_._3_._peg_._1040 or 1256209_._3_._peg_._990 | -
FACOAL150(ISO) | ATP + CoA + fa3 -> PPi + AMP + fa3coa | cytosol | 6.2.1.3 | 1256209_._3_._peg_._784 | -
CoA,glutathione:NADP+ oxidoreductase (disulfide-forming) | NADP + CoA + GSH <-> NADPH + CoA-glutathione | cytosol | 1.8.1.10 | 1256209_._3_._peg_._1284 | -
Dihydrolipoamide:NAD+ oxidoreductase | NAD + Dihydrolipoamide <-> NADH + H+ + Lipoamide | cytosol | 1.8.1.4 | 1256209_._3_._peg_._1924 or 1256209_._3_._peg_._2849 | -
2-oxoglutarate:[dihydrolipoyllysine-residue succinyltransferase]-lipoyllysine 2-oxidoreductase (decarboxylating, acceptor-succinylating) | 2-Oxoglutarate + H+ + Lipoamide <-> CO2 + S-Succinyldihydrolipoamide | cytosol | 1.2.4.2 | 1256209_._3_._peg_._405 | -
diacylglycerol kinase (n-C12:0) | ATP + 1,2-Diacyl-sn-glycerol didodecanoyl <-> ADP + 1,2-didodecanoyl-sn-glycerol 3-phosphate | cytosol | 2.7.1.107 | 1256209_._3_._peg_._2053 | -
CDP-diacylglycerol synthetase (n-C12:0) | CTP + 1,2-didodecanoyl-sn-glycerol 3-phosphate <-> PPi + H+ + CDP-1,2-didodecanoylglycerol | cytosol | 2.7.7.41 | 1256209_._3_._peg_._1214 | -
6-phospho-beta-D-glucosyl-(1->4)-D-glucose 6-phosphoglucohydrolase | H2O + cellobiose 6-phoshate -> D-Glucose + D-glucose-6-phosphate | cytosol | 3.2.1.86 | (1256209_._3_._peg_._1101 or 1256209_._3_._peg_._1540 or 1256209_._3_._peg_._3073 or 1256209_._3_._peg_._745) or (1256209_._3_._peg_._1101 or 1256209_._3_._peg_._1540 or 1256209_._3_._peg_._3073 or 1256209_._3_._peg_._745) | -
Undecaprenyl-diphospho-N-acetylmuramoyl-(N-acetylglucosamine)- | ATP + NH3 + Undecaprenyl-diphospho-N-acetylmuramoyl--N-acetylglucosamine-L-ala-D-glu-meso-2-6-diaminopimeloyl-D-ala-D-ala -> ADP + Phosphate + H+ + Undecaprenyl-diphospho-N-acetylmuramoyl-(N-acetylglucosamine)-L-alanyl-D-glutaminyl-meso-2,6-diaminopimeloyl-D-alanyl-D-alanine | cytosol | 6.3.1.2 | 1256209_._3_._peg_._269 | -
rxn03931 | H2O + DKDI -> H+ + DKH | cytosol | 3.7.1.- | 1256209_._3_._peg_._1146 | -
ATP:5-dehydro-2-deoxy-D-gluconate 6-phosphotransferase | ATP + DKH <-> ADP + H+ + DKHP | cytosol | - | 1256209_._3_._peg_._1147 and 1256209_._3_._peg_._1148 | -
adenylate kinase (Inorganic triphosphate) | AMP + Triphosphate <-> ADP + PPi | cytosol | - | 1256209_._3_._peg_._361 | -
rxn04133 | H2O + 5-Hydroxyisourate -> CO2 + H+ + Allantoin | cytosol | - | - | -
8-methyl-nonanoyl-ACP:malonyl-[acyl-carrier-protein] C-acyltransferase (decarboxylating) | Malonyl-acyl-carrierprotein- + 8-methyl-nonanoyl-ACP -> CO2 + ACP + 10-methyl-3-oxo-undecanoyl-ACP | cytosol | 2.3.1.0 | 1256209_._3_._peg_._453 and 1256209_._3_._peg_._458 | -
hydrogen peroxide reductase (thioredoxin) | H2O2 + trdrd -> 2 H2O + trdox | cytosol | 1.11.1.- | Thioredoxin or Thioredoxin | -
Cystathionine L-homocysteine-lyase (deaminating) | H2O + Cystathionine -> NH3 + Pyruvate + Homocysteine | cytosol | 4.4.1.8 | 1256209_._3_._peg_._2558 | -
isotetradecanoyl-Diacylglycerol kinase | ATP + 1,2-Diisotetradecanoyl-sn-glycerol <-> ADP + 1,2-diisotetradecanoyl-sn-glycerol 3-phosphate | cytosol | 2.7.1.107 | 1256209_._3_._peg_._2053 | -
isotetradecanoyl-phosphatidate cytidylyltransferase | CTP + 1,2-diisotetradecanoyl-sn-glycerol 3-phosphate <-> PPi + H+ + CDP-1,2-diisotetradecanoylglycerol | cytosol | 2.7.7.41 | 1256209_._3_._peg_._1214 | -
S-Alkyl-L-cysteine S-oxide alkyl-sulfenate-lyase | S-Alkyl-L-cysteine S-oxide <-> Dehydroalanine + Alkyl sulfenate | cytosol | 4.4.1.4 | 1256209_._3_._peg_._2558 | -
fatty-acid--CoA ligase (octadecenoate) | ATP + CoA + octadecenoate -> PPi + AMP + Octadecenoyl-CoA | cytosol | - | 1256209_._3_._peg_._784 | -
diacylglycerol kinase (n-C14:0) | ATP + 1,2-Diacyl-sn-glycerol ditetradecanoyl <-> ADP + 1,2-ditetradecanoyl-sn-glycerol 3-phosphate | cytosol | 2.7.1.107 | 1256209_._3_._peg_._2053 | -
CDP-diacylglycerol synthetase (n-C14:0) | CTP + 1,2-ditetradecanoyl-sn-glycerol 3-phosphate <-> PPi + H+ + CDP-1,2-ditetradecanoylglycerol | cytosol | 2.7.7.41 | 1256209_._3_._peg_._1214 | -
2-dehydropantoate formaldehyde-lyase (3-methyl-2-oxobutanoate-forming) | 2-Dehydropantoate <-> Formaldehyde + 3-Methyl-2-oxobutanoate | cytosol | 2.1.2.11, 4.1.2.12 | 1256209_._3_._peg_._2596 | -
formaldehyde:NAD+ oxidoreductase (mycothiol-formylating) | NAD + Formaldehyde + Mycothiol <-> NADH + H+ + S-Formylmycothiol | cytosol | 1.2.1.-, 1.2.1.66 | 1256209_._3_._peg_._2276 | -
10-methyl-undecanoyl-ACP:malonyl-[acyl-carrier-protein] C-acyltransferase (decarboxylating) | Malonyl-acyl-carrierprotein- + 10-methyl-undecanoyl-ACP -> CO2 + ACP + 12-methyl-3-oxo-tridecanoyl-ACP | cytosol | 2.3.1.0 | 1256209_._3_._peg_._453 and 1256209_._3_._peg_._458 | -
4-(phosphonooxy)threonine:NAD oxidoreductase | NAD + 4-(Phosphonooxy)-threonine <-> NADH + CO2 + 3-Amino-2-oxopropyl phosphate | cytosol | 1.1.1.262 | 1256209_._3_._peg_._555 | -
diacylglycerol kinase (n-C16:1) | ATP + 1,2-Diacyl-sn-glycerol dihexadec-9-enoyl <-> ADP + 1,2-dihexadec-9-enoyl-sn-glycerol 3-phosphate | cytosol | 2.7.1.107 | 1256209_._3_._peg_._2053 | -
CDP-diacylglycerol synthetase (n-C16:1) | CTP + 1,2-dihexadec-9-enoyl-sn-glycerol 3-phosphate <-> PPi + H+ + CDP-1,2-dihexadec-9-enoylglycerol | cytosol | 2.7.7.41 | 1256209_._3_._peg_._1214 | -
Lysophospholipase L2 (2-acylglycerophosphoethanolamine, n-C18:0) | H+ + Glycerophosphoethanolamine + ocdca -> H2O + 2-Acyl-sn-glycero-3-phosphoethanolamine (n-C18:0) | cytosol | 3.1.1.5 | - | -
Phospholipase A1 (phosphatidylethanolamine, n-C18:0) (periplasm) | H+ + ocdca + 2-Acyl-sn-glycero-3-phosphoethanolamine (n-C18:0) -> H2O + phosphatidylethanolamine dioctadecanoyl | cytosol | 3.1.1.32 | - | -
Adenosine 3',5'-bisphosphate 3'-phosphohydrolase | H2O + Adenosine 3-5-bisphosphate -> Phosphate + AMP | cytosol | 3.1.3.7 | - | -
CDP-glycerol:poly(glycerophosphate) glycerophosphotransferase | 45 CDPglycerol + N-Acetyl-beta-D-mannosaminyl-1,4-N-acetyl-D- glucosaminyldiphosphoundecaprenol -> 45 CMP + 45 H+ + Prenol-45n teichoic acid | cytosol | 2.7.8.12 | - | -
Poly(glycerol-phosphate) alpha-glucosyltransferase | 45 UDP-glucose + Prenol-45n teichoic acid <-> 45 UDP + Prenol-45n teichoic acid-glucose substituted | cytosol | 2.4.1.52 | 1256209_._3_._peg_._2497 or 1256209_._3_._peg_._3069 | -
D-alanine-poly(phosphoribitol) ligase | 45 ATP + 45 D-Alanine + Prenol-45n teichoic acid -> 45 PPi + 45 AMP + 90 H+ + Prenol-45n teichoic acid-alanine substituted | cytosol | 6.1.1.13 | 1256209_._3_._peg_._201 and 1256209_._3_._peg_._202 and 1256209_._3_._peg_._204 | -
2-octaprenylphenol hydroxylase | O2 + 2 2-Octaprenylphenol -> 2 2-Octaprenyl-6-hydroxyphenol | cytosol | - | - | -
2-octaprenyl-6-methoxyphenol hydroxylase | O2 + 2-Octaprenyl-6-methoxyphenol -> H2O + 2-Octaprenyl-6-methoxy-1,4-benzoquinone | cytosol | - | - | -
TECA4S | H2O + 30 UDP-glucose + 30 UDP-N-acetyl-D-galactosamine -> 30 UDP + 30 H+ + 30 UMP + tcam | cytosol | - | - | -
stearoyl-UDP-glucosyltransferase (monoglucosyl) | UDP-glucose + 1,2-Diacyl-sn-glycerol dioctadecanoyl -> UDP + Monoglucosyl-1,2 distearoylglycerol | cytosol | - | - | -
stearoyl-UDP-glucosyltransferase (diglucosyl) | UDP-glucose + Monoglucosyl-1,2 distearoylglycerol -> UDP + Diglucosyl-1,2 distearoylglycerol | cytosol | - | - | -
stearoyl-lipoteichoic acid synthesis (n=24), linked, unsubstituted | 24 CDPglycerol + Diglucosyl-1,2 distearoylglycerol -> 24 CMP + 24 H+ + Stearoyllipoteichoic acid (n=24), linked, unsubstituted | cytosol | 2.7.8.12 | - | -
stearoyl-lipoteichoic acid synthesis (n=24), linked, glucose substituted | 24 UDP-glucose + Stearoyllipoteichoic acid (n=24), linked, unsubstituted <-> 24 UDP + Stearoyllipoteichoic acid (n=24), linked, glucose substituted | cytosol | 2.4.1.52 | 1256209_._3_._peg_._2497 or 1256209_._3_._peg_._3069 | -
stearoyl-lipoteichoic acid synthesis (n=24), unlinked, D-alanine substituted | 24 ATP + 24 D-Alanine + Stearoyllipoteichoic acid (n=24), linked, unsubstituted -> 24 PPi + 24 AMP + 48 H+ + Stearoyllipoteichoic acid (n=24), linked, D-alanine substituted | cytosol | - | 1256209_._3_._peg_._204 | -
stearoyl-lipoteichoic acid synthesis (n=24), linked, N-acetylglucosamine substituted | 24 UDP-N-acetylglucosamine + Stearoyllipoteichoic acid (n=24), linked, unsubstituted -> 24 UDP + Stearoyllipoteichoic acid (n=24), linked, N-acetyl-D-glucosamine | cytosol | 2.7.8.- | - | -
anteisoheptadecanoyl-UDP-glucosyltransferase (monoglucosyl) | UDP-glucose + 1,2-Dianteisoheptadecanoyl-sn-glycerol -> UDP + Monoglucosyl-1,2 dianteisoheptadecanoylglycerol | cytosol | - | - | -
anteisoheptadecanoyl-UDP-glucosyltransferase (diglucosyl) | UDP-glucose + Monoglucosyl-1,2 dianteisoheptadecanoylglycerol -> UDP + Diglucosyl-1,2 dianteisoheptadecanoylglycerol | cytosol | - | - | -
anteisoheptadecanoyl-lipoteichoic acid synthesis (n=24), linked, unsubstituted | 24 CDPglycerol + Diglucosyl-1,2 dianteisoheptadecanoylglycerol -> 24 CMP + 24 H+ + Anteisoheptadecanoyllipoteichoic acid (n=24), linked, unsubstituted | cytosol | 2.7.8.12 | - | -
anteisoheptadecanoyl-lipoteichoic acid synthesis (n=24), linked, glucose substituted | 24 UDP-glucose + Anteisoheptadecanoyllipoteichoic acid (n=24), linked, unsubstituted <-> 24 UDP + Anteisoheptadecanoyllipoteichoic acid (n=24), linked, glucose substituted | cytosol | 2.4.1.52 | 1256209_._3_._peg_._2497 or 1256209_._3_._peg_._3069 | -
anteisoheptadecanoyl-lipoteichoic acid synthesis (n=24), unlinked, D-alanine substituted | 24 ATP + 24 D-Alanine + Anteisoheptadecanoyllipoteichoic acid (n=24), linked, unsubstituted -> 24 PPi + 24 AMP + 48 H+ + Anteisoheptadecanoyllipoteichoic acid (n=24), linked, D-alanine substituted | cytosol | - | 1256209_._3_._peg_._204 | -
anteisoheptadecanoyl-lipoteichoic acid synthesis (n=24), linked, N-acetylglucosamine substituted | 24 UDP-N-acetylglucosamine + Anteisoheptadecanoyllipoteichoic acid (n=24), linked, unsubstituted -> 24 UDP + Anteisoheptadecanoyllipoteichoic acid (n=24), linked, N-acetyl-D-glucosamine | cytosol | 2.7.8.- | - | -
isoheptadecanoyl-UDP-glucosyltransferase (monoglucosyl) | UDP-glucose + 1,2-Diisoheptadecanoyl-sn-glycerol -> UDP + Monoglucosyl-1,2 diisoheptadecanoylglycerol | cytosol | - | - | -
isoheptadecanoyl-UDP-glucosyltransferase (diglucosyl) | UDP-glucose + Monoglucosyl-1,2 diisoheptadecanoylglycerol -> UDP + Diglucosyl-1,2 diisoheptadecanoylglycerol | cytosol | - | - | -
isoheptadecanoyl-lipoteichoic acid synthesis (n=24), linked, unsubstituted | 24 CDPglycerol + Diglucosyl-1,2 diisoheptadecanoylglycerol -> 24 CMP + 24 H+ + Isoheptadecanoyllipoteichoic acid (n=24), linked, unsubstituted | cytosol | 2.7.8.12 | - | -
isoheptadecanoyl-lipoteichoic acid synthesis (n=24), linked, glucose substituted | 24 UDP-glucose + Isoheptadecanoyllipoteichoic acid (n=24), linked, unsubstituted <-> 24 UDP + Isoheptadecanoyllipoteichoic acid (n=24), linked, glucose substituted | cytosol | 2.4.1.52 | 1256209_._3_._peg_._2497 or 1256209_._3_._peg_._3069 | -
isoheptadecanoyl-lipoteichoic acid synthesis (n=24), unlinked, D-alanine substituted | 24 ATP + 24 D-Alanine + Isoheptadecanoyllipoteichoic acid (n=24), linked, unsubstituted -> 24 PPi + 24 AMP + 48 H+ + Isoheptadecanoyllipoteichoic acid (n=24), linked, D-alanine substituted | cytosol | - | 1256209_._3_._peg_._204 | -
isoheptadecanoyl-lipoteichoic acid synthesis (n=24), linked, N-acetylglucosamine substituted | 24 UDP-N-acetylglucosamine + Isoheptadecanoyllipoteichoic acid (n=24), linked, unsubstituted -> 24 UDP + Isoheptadecanoyllipoteichoic acid (n=24), linked, N-acetyl-D-glucosamine | cytosol | 2.7.8.- | - | -
Lysophospholipase L1 (2-acylglycerophosphoglycerol, n-C18:0) (periplasm) | H+ + ocdca + Glycerophosphoglycerol -> H2O + 1-Acyl-sn-glycero-3-phosphoglycerol octadecanoyl | cytosol | 3.1.1.5 | - | -
Phospholipase A2 (phosphatidylglycerol, n-C18:0) (periplasm) | H+ + ocdca + 1-Acyl-sn-glycero-3-phosphoglycerol octadecanoyl -> H2O + Phosphatidylglycerol dioctadecanoyl | cytosol | 3.1.1.4 | - | -
stearoyl-cardiolipin synthase | 2 Phosphatidylglycerol dioctadecanoyl -> Glycerol + Stearoylcardiolipin (B. subtilis) | cytosol | - | - | -
Methyltransferase | S-Adenosyl-L-methionine + Tetrahydropteroyltri-L-glutamate -> S-Adenosyl-homocysteine + H+ + 5-Methyltetrahydropteroyltri-L-glutamate | cytosol | 2.1.1.- | 1256209_._3_._peg_._911 | -
S-adenosylmethione:2-demthylmenaquinone methyltransferase (menaquinone 7) | S-Adenosyl-homocysteine + H+ + Menaquinone 7 -> S-Adenosyl-L-methionine + 2dmmq7 | cytosol | - | - | -
1,4-dihydroxy-2-naphthoate octaprenyltransferase | NADH + CO2 + PPi + H+ + 2dmmq7 -> NAD + 1-4-Dihydroxy-2-naphthoate + all-trans-Heptaprenyl diphosphate | cytosol | - | - | -
biotin-carboxyl-carrier-protein:carbon-dioxide ligase (ADP-forming) | ATP + H2CO3 + Holo-[carboxylase] <-> ADP + Phosphate + H+ + Carboxybiotin-carboxyl-carrier protein | cytosol | 6.3.4.14 | 1256209_._3_._peg_._450 and 1256209_._3_._peg_._452 | -
Acetyl-CoA:carbon-dioxide ligase (ADP-forming) | Acetyl-CoA + Carboxybiotin-carboxyl-carrier protein -> Malonyl-CoA + Holo-[carboxylase] | cytosol | 6.4.1.2 | 1256209_._3_._peg_._448 and 1256209_._3_._peg_._449 | -
glycogen synthase (ADPGlc) | ADPglucose + glycogen(n-1) <-> ADP + Glycogen | cytosol | 2.4.1.21 | 1256209_._3_._peg_._2697 | -
1,4-alpha-glucan-branching enzyme | Phosphate + Glycogen <-> Glucose-1-phosphate + glycogen(n-1) | cytosol | - | 1256209_._3_._peg_._2819 | -